Transport, extracellular in Streptomyces coelicolor A3(2)
Subsystem of scoGEM, a genome-scale metabolic model of Streptomyces coelicolor A3(2). It holds 84 reactions and 71 genes.
The model file names no subsystems; reactions are grouped by the subsystem or pathway that their identifiers have in BiGG, VMH, KEGG or MetaCyc, so a group may be only a fragment of its pathway.

reaction | equation | compartment | EC | gene rule | PMID
ABUTt2r: 4-aminobutyrate transport in via proton symport | 4-Aminobutanoate [extracellular] + H+ [extracellular] -> 4-Aminobutanoate [cytoplasm] + H+ [cytoplasm] | several | - | SC8E4.03 [SCO2628] or SC8E4A.01 [SCO2631] | -
ACALDt: acetaldehyde reversible transport | Acetaldehyde [extracellular] <-> Acetaldehyde [cytoplasm] | several | - | none (spontaneous) | -
ACt2r: acetate transport via proton symport | Acetate [extracellular] + H+ [extracellular] <-> Acetate [cytoplasm] + H+ [cytoplasm] | several | - | - | -
ADEt: adenine transport via proton symport (reversible) | Adenine [extracellular] + H+ [extracellular] <-> Adenine [cytoplasm] + H+ [cytoplasm] | several | - | SC9G1.02 [SCO6212] or SC9G1.04 [SCO6214] or SCD12A.17 [SCO4334] or SC6C5.09 [SCO6173] | -
AKGt2r: 2-oxoglutarate reversible transport via symport | 2-Oxoglutarate [extracellular] + H+ [extracellular] <-> 2-Oxoglutarate [cytoplasm] + H+ [cytoplasm] | several | - | SC6G3.06c [SCO6690] | -
ALAALAabc: D-alanyl-D-alanine (DalaDala) transport via ABC system | D-Alanyl-D-alanine [extracellular] + ATP [cytoplasm] + H2O [cytoplasm] -> ADP [cytoplasm] + D-Alanyl-D-alanine [cytoplasm] + H+ [cytoplasm] + Phosphate [cytoplasm] | several | - | (SCO5115 and SCO5112 and SCO5114 and SCBAC31E11.06 [SCO5110] and SCO5113) or (SC9E12.05 [SCO5120] and SC9E12.06 [SCO5121] and SC9E12.03 [SCO5118] and SC9E12.04 [SCO5119] and SC9E12.02 [SCO5117]) or (SC9F2.04 [SCO5712] and SC9F2.03 [SCO5713] and SC9F2.02 [SCO5714] and SC3C3.02c [SCO5716]) | -
ALAt2r: L-alanine reversible transport via proton symport | L-Alanine [extracellular] + H+ [extracellular] <-> L-Alanine [cytoplasm] + H+ [cytoplasm] | several | - | SCE19A.14c [SCO2914] | -
ALAt4: L-alanine transport in via sodium symport | L-Alanine [extracellular] + Sodium [extracellular] -> L-Alanine [cytoplasm] + Sodium [cytoplasm] | several | - | SC8A11.25c [SCO7197] | -
ANTHte: anthranilate transport via facilitated diffusion | Anthranilate [cytoplasm] -> anthranilate [extracellular] | several | - | - | -
ASPt2_2: Aspartate transport via proton symport (2 H) | L-Aspartate [extracellular] + 2 H+ [extracellular] -> L-Aspartate [cytoplasm] + 2 H+ [cytoplasm] | several | - | SC6A11.12 [SCO5436] | -
BHBt: (R)-3-Hydroxybutanoate transport via proton symport | (R)-3-Hydroxybutanoate [extracellular] + H+ [extracellular] <-> (R)-3-Hydroxybutanoate [cytoplasm] + H+ [cytoplasm] | several | - | - | -
BTNt2i: Biotin transport via proton symport | Biotin [extracellular] + H+ [extracellular] -> Biotin [cytoplasm] + H+ [cytoplasm] | several | - | - | -
CADVt: Lysine/Cadaverine antiporter | 1,5-Diaminopentane [cytoplasm] + H+ [extracellular] + L-Lysine [extracellular] -> 1,5-Diaminopentane [extracellular] + H+ [cytoplasm] + L-Lysine [cytoplasm] | several | - | - | -
CBL1abc: Cob(1)alamin transport via ABC system | ATP [cytoplasm] + Cob(I)alamin [extracellular] + H2O [cytoplasm] -> ADP [cytoplasm] + Cob(I)alamin [cytoplasm] + H+ [cytoplasm] + Phosphate [cytoplasm] | several | 3.6.3.33 | SCO2273 | -
CHLt2: choline transport via proton symport | Choline [extracellular] + H+ [extracellular] -> Choline [cytoplasm] + H+ [cytoplasm] | several | - | SC5F2A.22 [SCO6739] | -
CHTBSabc: chitobiose transport via ABC system | ATP [cytoplasm] + N,N'-diacetylchitobiose [extracellular] + H2O [cytoplasm] -> ADP [cytoplasm] + N,N'-diacetylchitobiose [cytoplasm] + H+ [cytoplasm] + Phosphate [cytoplasm] | several | - | (SC7E4.29 [SCO5232] and SC7E4.30 [SCO5233] and SC7E4.31 [SCO5234] and SCO4240) or (SC7B7.02 [SCO6005] and SC7b7.03 [SCO6006] and SC7b7.04 [SCO6007] and SCO4240) | -
CO2t: CO2 transporter via diffusion | CO2 [extracellular] <-> CO2 [cytoplasm] | several | - | none (spontaneous) | -
CU2t: copper transport in via permease (no H+) | Cu2+ [extracellular] -> Cu2+ [cytoplasm] | several | - | - | -
DADNt2: deoxyadenosine transport in via proton symport | Deoxyadenosine [extracellular] + H+ [extracellular] -> Deoxyadenosine [cytoplasm] + H+ [cytoplasm] | several | - | - | -
DAPabc: M-diaminopimelic acid ABC transport | meso-2,6-Diaminoheptanedioate [extracellular] + ATP [cytoplasm] + H2O [cytoplasm] -> meso-2,6-Diaminoheptanedioate [cytoplasm] + ADP [cytoplasm] + H+ [cytoplasm] + Phosphate [cytoplasm] | several | - | - | -
DCYTt2: deoxycytidine transport in via proton symport | Deoxycytidine [extracellular] + H+ [extracellular] -> Deoxycytidine [cytoplasm] + H+ [cytoplasm] | several | - | - | -
DGSNt2: deoxyguanosine transport in via proton symport | Deoxyguanosine [extracellular] + H+ [extracellular] -> Deoxyguanosine [cytoplasm] + H+ [cytoplasm] | several | - | - | -
DINSt2: deoxyinosine transport in via proton symport | Deoxyinosine [extracellular] + H+ [extracellular] -> Deoxyinosine [cytoplasm] + H+ [cytoplasm] | several | - | - | -
DRIBt: deoxyribose transport via diffusion | Deoxyribose [extracellular] <-> Deoxyribose [cytoplasm] | several | - | - | -
DURIt2: deoxyuridine transport in via proton symport | Deoxyuridine [extracellular] + H+ [extracellular] -> Deoxyuridine [cytoplasm] + H+ [cytoplasm] | several | - | - | -
D_LACt2: D-lactate transport via proton symport | H+ [extracellular] + D-Lactate [extracellular] <-> H+ [cytoplasm] + D-Lactate [cytoplasm] | several | - | SCE34.10c [SCO3029] | -
ETHAt2: ethanolamine transport in via proton symport | Ethanolamine [extracellular] + H+ [extracellular] -> Ethanolamine [cytoplasm] + H+ [cytoplasm] | several | - | - | -
ETOHt: ethanol reversible transport via diffusion | Ethanol [extracellular] <-> Ethanol [cytoplasm] | several | - | none (spontaneous) | -
FRUpts2: fructose transport via PEP:PTS/putative fructose-specific permease | D-Fructose [extracellular] + Phosphoenolpyruvate [cytoplasm] -> D-Fructose 6-phosphate [cytoplasm] + Pyruvate [cytoplasm] | several | 2.7.1.69 | malX [SCO0434] and SC1A8A.10 [SCO1390] and SCE19A.06 [SCO2906] and SCE19A.07 [SCO2907] and SCE22.13c [SCO3196] | -
PYRt2: pyruvate reversible transport via proton symport | H+ [extracellular] + Pyruvate [extracellular] <-> H+ [cytoplasm] + Pyruvate [cytoplasm] | several | - | - | -
FUMt2_2: Fumarate transport via proton symport (2 H) | Fumarate [extracellular] + 2 H+ [extracellular] -> Fumarate [cytoplasm] + 2 H+ [cytoplasm] | several | - | SC6A11.12 [SCO5436] | -
GALt4: galactose transport via sodium symport | D-Galactose [extracellular] + Sodium [extracellular] -> D-Galactose [cytoplasm] + Sodium [cytoplasm] | several | - | SCE66.18 [SCO3139] | -
GLCt2: D-glucose transport in via proton symport | D-Glucose [extracellular] + H+ [extracellular] -> D-Glucose [cytoplasm] + H+ [cytoplasm] | several | - | SC7A1.22 [SCO5578] or SC9A4.15 [SCO7153] | -
GLYALDt: Glyceraldehyde facilitated diffusion | D-Glyceraldehyde [extracellular] <-> D-Glyceraldehyde [cytoplasm] | several | - | SCO1659 or 2SCD60.23c [SCO4057] | -
GLYCLTt: glycolate transport via diffusion | Glycolate [extracellular] <-> Glycolate [cytoplasm] | several | - | - | -
GLYCLTt2r: glycolate transport via proton symport (irreversible) | Glycolate [extracellular] + H+ [extracellular] -> Glycolate [cytoplasm] + H+ [cytoplasm] | several | - | SCE34.10c [SCO3029] | -
GLYCt: glycerol transport via channel | Glycerol [cytoplasm] <-> Glycerol [extracellular] | several | - | SCO1659 or 2SCD60.23c [SCO4057] | -
GLYt2r: glycine reversible transport via proton symport | Glycine [extracellular] + H+ [extracellular] <-> Glycine [cytoplasm] + H+ [cytoplasm] | several | - | SCE19A.14c [SCO2914] | -
GLYt4: glycine transport in via sodium symport | Glycine [extracellular] + Sodium [extracellular] -> Glycine [cytoplasm] + Sodium [cytoplasm] | several | - | SC8A11.25c [SCO7197] | -
GSNt2: guanosine transport in via proton symport | Guanosine [extracellular] + H+ [extracellular] -> Guanosine [cytoplasm] + H+ [cytoplasm] | several | - | SCO3915 or SCO0079 | -
GUAt: Guanine transport via diffusion | Guanine [extracellular] <-> Guanine [cytoplasm] | several | - | - | -
GUAt2r: guanine transport in via proton symport | Guanine [extracellular] + H+ [extracellular] -> Guanine [cytoplasm] + H+ [cytoplasm] | several | - | SC9G1.02 [SCO6212] or SC9G1.04 [SCO6214] | -
H2O2t: hydrogen peroxide transport via diffusion | Hydrogen peroxide [extracellular] <-> Hydrogen peroxide [cytoplasm] | several | - | none (spontaneous) | -
H2Ot: H2O transport via diffusion | H2O [extracellular] <-> H2O [cytoplasm] | several | - | none (spontaneous) | -
HYXNt: hypoxanthine transport via facilitated diffusion | hypoxanthine [extracellular] <-> Hypoxanthine [cytoplasm] | several | - | - | -
IDONt2r: L-idonate transport via proton symport, reversible | H+ [extracellular] + L-Idonate [extracellular] <-> H+ [cytoplasm] + L-Idonate [cytoplasm] | several | 3.6.3 | SCO1680 or 2SCK36.14 [SCO4991] | -
INDOLEt2r: Indole transport via proton symport, reversible | H+ [extracellular] + Indole [extracellular] <-> H+ [cytoplasm] + Indole [cytoplasm] | several | - | - | -
LYSt2r: L-lysine transport in via proton symport | H+ [extracellular] + L-Lysine [extracellular] -> H+ [cytoplasm] + L-Lysine [cytoplasm] | several | - | SCE19A.14c [SCO2914] | -
LYXabc: L-lyxose transport via ABC system | ATP [cytoplasm] + H2O [cytoplasm] + L-Lyxose [extracellular] -> ADP [cytoplasm] + H+ [cytoplasm] + L-Lyxose [cytoplasm] + Phosphate [cytoplasm] | several | - | - | -
L_LACt2r: L-lactate reversible transport via proton symport | H+ [extracellular] + L-Lactate [extracellular] <-> H+ [cytoplasm] + L-Lactate [cytoplasm] | several | - | SCE34.10c [SCO3029] | -
MALTPTabc: maltopentaose transport via ABC system | ATP [cytoplasm] + H2O [cytoplasm] + Maltopentaose [extracellular] -> ADP [cytoplasm] + H+ [cytoplasm] + Maltopentaose [cytoplasm] + Phosphate [cytoplasm] | several | - | SCO2229 and SCO2230 and SCO2231 and SCO4240 | -
MALTTTRabc: maltotetraose transport via ABC system | ATP [cytoplasm] + H2O [cytoplasm] + Maltotetraose [extracellular] -> ADP [cytoplasm] + H+ [cytoplasm] + Maltotetraose [cytoplasm] + Phosphate [cytoplasm] | several | 3.6.3 | SCO2229 and SCO2230 and SCO2231 and SCO4240 | -
MALTt1r: transport of maltose | Maltose [extracellular] -> Maltose [cytoplasm] | several | - | malX [SCO0434] | -
MALt2_2: Malate transport via proton symport (2 H) | 2 H+ [extracellular] + L-Malate [extracellular] -> 2 H+ [cytoplasm] + L-Malate [cytoplasm] | several | - | SC6A11.12 [SCO5436] | -
MALt2_3: malate transport via proton symport (3 H) | 3 H+ [extracellular] + L-Malate [extracellular] -> 3 H+ [cytoplasm] + L-Malate [cytoplasm] | several | - | - | -
MANt2: D-mannose transport in via proton symport | H+ [extracellular] + D-Mannose [extracellular] -> H+ [cytoplasm] + D-Mannose [cytoplasm] | several | - | - | -
MELIBt2: melibiose transport in via symport | H+ [extracellular] + Melibiose [extracellular] -> H+ [cytoplasm] + Melibiose [cytoplasm] | several | - | - | -
N2Ot: nitrious oxide transport via diffusion | Nitrous oxide [extracellular] <-> Nitrous oxide [cytoplasm] | several | - | none (spontaneous) | -
NACt: Nicotinic acid uptake | Nicotinate [extracellular] -> Nicotinate [cytoplasm] | several | - | - | -
NAt3_1: sodium transport out via proton antiport | H+ [extracellular] + Sodium [cytoplasm] -> H+ [cytoplasm] + Sodium [extracellular] | several | - | SCC54.22c [SCO1962] | -
NAt3_15: sodium proton antiporter (H:NA is 1.5)/putative sodium:solute symporter | 3 H+ [extracellular] + 2 Sodium [cytoplasm] -> 3 H+ [cytoplasm] + 2 Sodium [extracellular] | several | - | SCE66.18 [SCO3139] or nhaA [SCO3564] or SCO3185 or SCO3603 or 2SC7G11.08 [SCO5246] | -
NH4t: ammonia reversible transport | Ammonium [extracellular] <-> Ammonium [cytoplasm] | several | - | SC7A1.27 [SCO5583] (can also be spontaneous) | -
NMNP: NMN permease | NMN [extracellular] -> NMN [cytoplasm] | several | - | SC6D7A.05c [SCO1442] | -
NOt: NO transport (diffusion) | Nitric oxide [extracellular] <-> Nitric oxide [cytoplasm] | several | - | none (spontaneous) | -
O2t: o2 transport via diffusion | O2 [extracellular] <-> O2 [cytoplasm] | several | - | none (spontaneous) | -
PIt2r: phosphate reversible transport via symport | H+ [extracellular] + Phosphate [extracellular] <-> H+ [cytoplasm] + Phosphate [cytoplasm] | several | - | SCO4138 or SCI8.30 [SCO1845] | -
PNTOt4: Pantothenate sodium symporter | Sodium [extracellular] + (R)-Pantothenate [extracellular] -> Sodium [cytoplasm] + (R)-Pantothenate [cytoplasm] | several | - | SC7E4.26c [SCO5229] | -
PROt2r: L-proline reversible transport via proton symport | H+ [extracellular] + L-Proline [extracellular] <-> H+ [cytoplasm] + L-Proline [cytoplasm] | several | - | 2SCG58.25 [SCO1225] or SCC53.27 [SCO2336] or SC10G8.23c [SCO7395] | -
PROt4: Na+/Proline-L symporter | Sodium [extracellular] + L-Proline [extracellular] -> Sodium [cytoplasm] + L-Proline [cytoplasm] | several | - | SC7E4.26c [SCO5229] | -
PTRCt2: putrescine transport in via proton symport | H+ [extracellular] + Putrescine [extracellular] -> H+ [cytoplasm] + Putrescine [cytoplasm] | several | - | SCK7.30c [SCO5057] | -
SERt4: L-serine transport via sodium symport | Sodium [extracellular] + L-Serine [extracellular] <-> Sodium [cytoplasm] + L-Serine [cytoplasm] | several | - | - | -
SPMDt3: spermidine transport out via proton antiport | H+ [extracellular] + Spermidine [cytoplasm] -> H+ [cytoplasm] + Spermidine [extracellular] | several | - | SCI7.36c [SCO1918] | -
THRt4: L-threonine transport via sodium symport | Sodium [extracellular] + L-Threonine [extracellular] -> Sodium [cytoplasm] + L-Threonine [cytoplasm] | several | - | - | -
THYMt3r: thymine transport out via proton antiport, reversible | H+ [extracellular] + Thymine [cytoplasm] <-> H+ [cytoplasm] + Thymine [extracellular] | several | - | - | -
UREAt: Urea transport via facilitate diffusion | Urea [extracellular] <-> Urea [cytoplasm] | several | - | SCO1659 or 2SCD60.23c [SCO4057] | -
URIt2: uridine transport in via proton symport, reversible | H+ [extracellular] + Uridine [extracellular] <-> H+ [cytoplasm] + Uridine [cytoplasm] | several | - | - | -
XANt: xanthine transport via facilitated diffusion | Xanthine [extracellular] <-> Xanthine [cytoplasm] | several | - | - | -
XTSNt2: Xanthosine transport via proton symport | H+ [extracellular] + Xanthosine [extracellular] <-> H+ [cytoplasm] + Xanthosine [cytoplasm] | several | - | - | -
XYLTabc: xylitol transport via ABC system | ATP [cytoplasm] + H2O [cytoplasm] + Xylitol [extracellular] -> ADP [cytoplasm] + H+ [cytoplasm] + Phosphate [cytoplasm] + Xylitol [cytoplasm] | several | - | SCI7.17 [SCO1899] and SCI7.18 [SCO1900] and SCI7.16 [SCO1898] and SCO4240 | -
CITt7: Citrate transport via succinate antiport | Citrate [extracellular] + Succinate [cytoplasm] -> Citrate [cytoplasm] + Succinate [extracellular] | several | - | SC6G10.17 [SCO2144] | -
SUCCt2_2: succinate transport via proton symport (2 H) | 2 H+ [extracellular] + Succinate [extracellular] -> 2 H+ [cytoplasm] + Succinate [cytoplasm] | several | - | SC6A11.12 [SCO5436] | -
SUCCt2_3: succintate transport via proton symport (3 H) | 3 H+ [extracellular] + Succinate [extracellular] -> 3 H+ [cytoplasm] + Succinate [cytoplasm] | several | - | - | -
Kt2: potassium transport in via proton symport | H+ [extracellular] + potassium [extracellular] -> H+ [cytoplasm] + potassium [cytoplasm] | several | - | SCGD3.27c [SCO3826] | -
Kt3: potassium transport out via proton antiport | H+ [extracellular] + potassium [cytoplasm] -> H+ [cytoplasm] + potassium [extracellular] | several | - | SCC54.22c [SCO1962] | -